Aminobenzoate degradation in an organism or community that the file does not name
Subsystem of 1496.6007.PATRIC.KEGGprot.bhi (csbl/cdifficile_diet_interactions), a genome-scale metabolic model of an organism or community that the file does not name. It holds 4 reactions and 8 genes.
The model file names no subsystems; reactions are grouped by the subsystem or pathway that their identifiers have in BiGG, VMH, KEGG or MetaCyc, so a group may be only a fragment of its pathway.
The model names genes by KEGG entries, such as cdf:CD630_28420. These are probably homologs, not this organism's own genes.

1. Nitrile aminohydrolase, EC 3.5.5.1
   Cyanobenzene + 2 H2O <=> Benzoate + NH3  (cytosol)
   Genes: cdf:CD630_28420 or lrs:PX52LOC_04805

2. Acylamide aminohydrolase, EC 3.5.1.4
   Benzamide + H2O => NH3 + Benzoate  (cytosol)
   Genes: lagg:B0E33_10030 or fbt:D770_25305 or vei:Veis_0353

3. 4-Hydroxybenzoate Carboxy-Lyase (Phenol-Forming), EC 4.1.1.61
   4-Hydroxybenzoate + H+ => Phenol + CO2  (cytosol)
   Genes: din:Selin_2041

4. 3-hydroxy-5-oxohexanoyl-CoA:acetate CoA-transferase, EC 2.8.3.-, 2.8.3.8
   3-Hydroxy-5-oxohexanoate + Acetyl-CoA <=> 3-Hydroxy-5-oxohexanoyl-CoA + Acetate  (cytosol)
   Genes: cdc:CD196_2518 or cdf:CD630_26780

Genes: cdf:CD630_28420, lrs:PX52LOC_04805, lagg:B0E33_10030, fbt:D770_25305, vei:Veis_0353, din:Selin_2041, cdc:CD196_2518, cdf:CD630_26780